Path2Models BMID000000142347: Methane metabolism
Organism: Aequorivita sublithincola (strain DSM 14238 / LMG 21431 / ACAM 643 / 9-3)
18 reactions and 21 genes.
The model assigns no subsystems; reactions are grouped by the KEGG pathway of their KEGG reaction, so a group may be only a fragment of its pathway. Arrows are two-way because the pipeline did not curate directions.

- D-fructofuranose 1,6-bisphosphate(4-) <=> D-glyceraldehyde 3-phosphate + glycerone phosphate in the intracellular. D-fructose-1,6-bisphosphate D-glyceraldehyde-3-phosphate-lyase (glycerone-phosphate-forming) (EC 4.1.2.13), encoded by Aeqsu_0528. KEGG R01068, R01070.
- H(+) + D-fructofuranose 1,6-bisphosphate(4-) + ADP <=> ATP + beta-D-fructofuranose 6-phosphate(2-) in the intracellular. ATP:D-fructose-6-phosphate 1-phosphotransferase (EC 2.7.1.11), encoded by Aeqsu_2541 or Aeqsu_1159. KEGG R00756, R04779.
- H2O + D-fructofuranose 1,6-bisphosphate(4-) <=> beta-D-fructofuranose 6-phosphate(2-) + phosphate in the intracellular. D-Fructose-1,6-bisphosphate 1-phosphohydrolase (EC 3.1.3.11), encoded by Aeqsu_1159 or Aeqsu_2541. KEGG R00762, R04780.
- diphosphate(3-) + AMP + acetyl-CoA(4-) <=> CoA + acetate + ATP in the intracellular. Acetate:CoA ligase (AMP-forming) (EC 6.2.1.1), encoded by Aeqsu_3201. KEGG R00235.
- H(+) + NADH(2-) + oxaloacetate <=> NAD(+) + (S)-malate in the intracellular. (S)-malate:NAD+ oxidoreductase (EC 1.1.1.299, 1.1.1.37, 1.1.1.38), encoded by Aeqsu_0584. KEGG R00342.
- H(+) + NADH(2-) + 3-phospho-hydroxypyruvate <=> 3-phospho-D-glycerate + NAD(+) in the intracellular. 3-Phospho-D-glycerate:NAD+ 2-oxidoreductase (EC 1.1.1.95), encoded by Aeqsu_1168 or Aeqsu_2782. KEGG R01513.
- 3-phospho-D-glycerate <=> 2-phospho-D-glycerate in the intracellular. 2-Phospho-D-glycerate 2,3-phosphomutase (EC 5.4.2.1, 5.4.2.4), encoded by Aeqsu_0490. KEGG R01518.
- H2O + phosphoenolpyruvate <=> 2-phospho-D-glycerate in the intracellular. 2-phospho-D-glycerate hydro-lyase (phosphoenolpyruvate-forming) (EC 4.2.1.11), encoded by Aeqsu_1936. KEGG R00658.
- H(+) + NADH(2-) + formaldehyde <=> methanol + NAD(+) in the intracellular. methanol:NAD+ oxidoreductase (EC 1.1.1.244), encoded by Aeqsu_1387 or Aeqsu_3128. KEGG R00605.
- hydrogen peroxide + formaldehyde <=> methanol + dioxygen in the intracellular. Methanol:oxygen oxidereductase (EC 1.1.3.13), encoded by Aeqsu_1387 or Aeqsu_3128. KEGG R00608.
- 2 H(+) + 2 ferrocytochrome c + formaldehyde <=> methanol + 2 ferricytochrome c in the intracellular. methanol:ferricytochrome-c oxidoreductase (EC 1.1.2.7), encoded by Aeqsu_1387 or Aeqsu_3128. KEGG R01146.
- 2-oxoglutarate + O-phospho-L-serine <=> 3-phospho-hydroxypyruvate + L-glutamate in the intracellular. 3-Phosphoserine:2-oxoglutarate aminotransferase (EC 2.6.1.52), encoded by Aeqsu_2781. KEGG R04173.
- H(+) + oxaloacetate + phosphate <=> CO(2) + H2O + phosphoenolpyruvate in the intracellular. phosphate:oxaloacetate carboxy-lyase (adding phosphate;phosphoenolpyruvate-forming) (EC 4.1.1.31), encoded by Aeqsu_1425. KEGG R00345.
- H(+) + CO(2) + reduced ferredoxin + acetyl-CoA(4-) <=> CoA + oxidized ferredoxin + pyruvate in the intracellular. pyruvate:ferredoxin 2-oxidoreductase (CoA-acetylating) (EC 1.2.7.-, 1.2.7.1), encoded by Aeqsu_0706 or Aeqsu_1723 or Aeqsu_1724 or Aeqsu_2621 or Aeqsu_3053. KEGG R01196.
- H2O + pyruvate + ATP <=> 2 H(+) + AMP + phosphoenolpyruvate + phosphate in the intracellular. ATP:pyruvate,water phosphotransferase (EC 2.7.9.2), encoded by Aeqsu_1081. KEGG R00199.
- (6R)-5,10-methylenetetrahydrofolate + H2O + glycine <=> L-serine + (6S)-5,6,7,8-tetrahydrofolate in the intracellular. 5,10-Methylenetetrahydrofolate:glycine hydroxymethyltransferase (EC 2.1.2.1), encoded by Aeqsu_2459 or Aeqsu_2191. KEGG R00945.
- H2O + glycine + 5,10-methylenetetrahydromethanopterin(3-) <=> L-serine + 5,6,7,8-tetrahydromethanopterin(3-) in the intracellular. 5,10-methylenetetrahydromethanopterin:glycine hydroxymethyltransferase (EC 2.1.2.-, 2.1.2.1), encoded by Aeqsu_2459. KEGG R09099.
- L-serine + glyoxylate <=> glycine + 3-hydroxypyruvate in the intracellular. L-Serine:glyoxylate aminotransferase (EC 2.6.1.45), encoded by Aeqsu_2459. KEGG R00588.